Path2Models BMID000000141732: Nitrogen metabolism
Organism: Pasteurella multocida (strain HN06)
16 reactions and 8 genes.
The model assigns no subsystems; reactions are grouped by the KEGG pathway of their KEGG reaction, so a group may be only a fragment of its pathway. Arrows are two-way because the pipeline did not curate directions.

1. L-Glutamate:ammonia ligase (ADP-forming) (MNXR32767_i), EC 6.3.1.2
   H(+) + L-glutamine zwitterion + ADP + phosphate ⇌ NH4(+) + ATP + L-glutamate  (intracellular)
   Genes: PMCN06_2288

2. L-Glutamate:NADP+ oxidoreductase (deaminating) (MNXR33333_i), EC 1.4.1.13, 1.4.1.2, 1.4.1.3, 1.4.1.4
   H2O + NADP(+) + L-glutamate ⇌ H(+) + NH4(+) + 2-oxoglutarate + NADPH  (intracellular)
   Genes: PMCN06_1267

3. L-glutamate:NAD+ oxidoreductase (deaminating) (MNXR32818_i), EC 1.4.1.2, 1.4.1.3, 1.4.1.4
   H2O + NAD(+) + L-glutamate ⇌ H(+) + NADH(2-) + NH4(+) + 2-oxoglutarate  (intracellular)
   Genes: PMCN06_1267

4. L-glutamate:NAD+ oxidoreductase (transaminating) (MNXR31608_i), EC 1.4.1.14
   H(+) + NADH(2-) + 2-oxoglutarate + L-glutamine zwitterion ⇌ NAD(+) + 2 L-glutamate  (intracellular)
   Genes: PMCN06_1267

5. L-Glutamate:NADP+ oxidoreductase (transaminating) (MNXR31609_i), EC 1.4.1.13
   H(+) + 2-oxoglutarate + L-glutamine zwitterion + NADPH ⇌ NADP(+) + 2 L-glutamate  (intracellular)
   Genes: PMCN06_1267

6. nitrite:NADP+ oxidoreductase (MNXR6576_i), EC 1.7.1.1, 1.7.1.2, 1.7.1.3
   H(+) + nitrate + NADPH ⇌ nitrite + H2O + NADP(+)  (intracellular)
   Genes: PMCN06_1859 or PMCN06_1862

7. Nitrite reductase (NAD(P)H) (MNXR55794_i), EC 1.7.1.4
   5 H(+) + nitrite + 3 NADPH ⇌ NH4(+) + 2 H2O + 3 NADP(+)  (intracellular)
   Genes: PMCN06_1287

8. ammonia:ferricytochrome-c oxidoreductase (MNXR16264_i), EC 1.7.2.2
   6 H(+) + nitrite + 6 ferrocytochrome c ⇌ NH4(+) + 2 H2O + 6 ferricytochrome c  (intracellular)
   Genes: PMCN06_1287

9. Reduced flavodoxin:dinitrogen oxidoreductase (ATP-hydrolysing) (MNXR59798_i), EC 1.19.6.1
   H2O + ATP + 6 a reduced flavodoxin + dinitrogen ⇌ 2 NH4(+) + 6 an oxidized flavodoxin + ADP + phosphate  (intracellular)
   Genes: PMCN06_0372

10. reduced ferredoxin:dinitrogen oxidoreductase (ATP-hydrolysing) (MNXR56267_i), EC 1.18.6.1
   8 H(+) + 8 reduced ferredoxin + 16 H2O + 16 ATP + dinitrogen ⇌ 2 NH4(+) + 8 oxidized ferredoxin + 16 ADP + 16 phosphate + H2  (intracellular)
   Genes: PMCN06_0372

11. nitrite:ferredoxin oxidoreductase (MNXR7602_i), EC 1.7.7.2
   nitrite + 2 oxidized ferredoxin + H2O ⇌ 2 reduced ferredoxin + nitrate  (intracellular)
   Genes: PMCN06_1859 or PMCN06_1862

12. Ammonia:ferredoxin oxidoreductase (MNXR56716_i), EC 1.7.7.1
   7 H(+) + nitrite + 6 reduced ferredoxin ⇌ NH4(+) + 6 oxidized ferredoxin + 2 H2O  (intracellular)
   Genes: PMCN06_1287

13. NIRBD-RXN.c (MNXR55793_i), EC 1.6.6.-, 1.7.1.4
   5 H(+) + 3 NADH(2-) + nitrite ⇌ NH4(+) + 2 H2O + 3 NAD(+)  (intracellular)
   Genes: PMCN06_1287

14. nitrite:NAD+ oxidoreductase (MNXR10236_i), EC 1.17.3.2, 1.7.1.1, 1.7.1.2
   H(+) + NADH(2-) + nitrate ⇌ nitrite + H2O + NAD(+)  (intracellular)
   Genes: PMCN06_1859 or PMCN06_1862

15. nitrite:acceptor oxidoreductase (MNXR56726_i), EC 1.7.99.4
   nitrite + H2O + an oxidized electron acceptor ⇌ nitrate + AH2  (intracellular)
   Genes: PMCN06_1859 or PMCN06_1862

16. carbonate hydro-lyase (carbon-dioxide-forming) (MNXR2856_i), EC 1.6.5.4, 4.2.1.1
   H(+) + bicarbonate ⇌ CO(2) + H2O  (intracellular)
   Genes: PMCN06_0605 or PMCN06_1466

Genes: PMCN06_1267, PMCN06_2288, PMCN06_1859, PMCN06_1862, PMCN06_1287, PMCN06_0605, PMCN06_1466, PMCN06_0372